Cardiolipin Biosynthesis CL(18:2(9Z,11Z)/18:2(9Z,12Z)/16:0/18:2(9Z,11Z)) (SMP0656344)

Organism: Rattus norvegicus
Category: Metabolite Pathway / Metabolic
Propagated by homology from SMP0216557

Summary:
Cardiolipin (CL) is an important component of the inner mitochondrial membrane where it constitutes about 20% of the total lipid composition. It is essential for the optimal function of numerous enzymes that are involved in mitochondrial energy metabolism (Wikipedia). Cardiolipin biosynthesis occurs mainly in the mitochondria, but there also exists an alternative synthesis route for CDP-diacylglycerol that takes place in the endoplasmic reticulum. This second route may supplement this pathway. All membrane-localized enzymes are coloured dark green in the image. First, dihydroxyacetone phosphate (or glycerone phosphate) from glycolysis is used by the cytosolic enzyme glycerol-3-phosphate dehydrogenase [NAD(+)] to synthesize sn-glycerol 3-phosphate. Second, the mitochondrial outer membrane enzyme glycerol-3-phosphate acyltransferase esterifies an acyl-group to the sn-1 position of sn-glycerol 3-phosphate to form 1-acyl-sn-glycerol 3-phosphate (lysophosphatidic acid or LPA). Third, the enzyme 1-acyl-sn-glycerol-3-phosphate acyltransferase converts LPA into phosphatidic acid (PA or 1,2-diacyl-sn-glycerol 3-phosphate) by esterifying an acyl-group to the sn-2 position of the glycerol backbone. PA is then transferred to the inner mitochondrial membrane to continue cardiolipin synthesis. Fourth, magnesium-dependent phosphatidate cytidylyltransferase catalyzes the conversion of PA into CDP-diacylglycerol. Fifth, CDP-diacylglycerol--glycerol-3-phosphate 3-phosphatidyltransferase synthesizes phosphatidylglycerophosphate (PGP). Sixth, phosphatidylglycerophosphatase and protein-tyrosine phosphatase dephosphorylates PGP to form phosphatidylglycerol (PG). Last, cardiolipin synthase catalyzes the synthesis of cardiolipin by transferring a phosphatidyl group from a second CDP-diacylglycerol to PG. It requires a divalent metal cation cofactor.

References:
PMID 15057822, PMID 22673903